A KEGG organism pathway
Organism: Psychromonas sp. CNPT3 (Prokaryotes > Bacteria > other Gammaproteobacteria > Psychromonas) (part 2 of 2)
Projected from a reference pathway through KEGG orthologs, so not all of it need apply to this organism.

Reaction sequence 14
(2) [Lipoyl-carrier protein E2]-N6-octanoyl-L-lysine => Enzyme N6-(dihydrolipoyl)lysine. [Lipoyl-carrier protein E2]-N6-octanoyl-L-lysine + [Fe-S] cluster scaffold protein carrying a [4Fe-4S]2+ cluster + 2 S-Adenosyl-L-methionine + 2 Reduced [2Fe-2S] ferredoxin + 8 H+ <=> Enzyme N6-(dihydrolipoyl)lysine + [Fe-S] cluster scaffold protein + 2 Hydrogen sulfide + 4 Fe2+ + 2 L-Methionine + 2 5'-Deoxyadenosine + 2 Oxidized [2Fe-2S] ferredoxin (R12423, EC 2.8.1.8). Catalysed by lipoyl synthase: PCNPT3_10645.
(3) From the substrate of step 1: Octanoyl-[acp] => [Glycine cleavage system H]-N6-octanoyl-L-lysine. Octanoyl-[acp] + Glycine cleavage system H <=> [Glycine cleavage system H]-N6-octanoyl-L-lysine + Acyl-carrier protein (R12428, EC 2.3.1.181). Catalysed by lipoyl(octanoyl) transferase: PCNPT3_10640.
(4) [Glycine cleavage system H]-N6-octanoyl-L-lysine => Dihydrolipoylprotein. [Glycine cleavage system H]-N6-octanoyl-L-lysine + [Fe-S] cluster scaffold protein carrying a [4Fe-4S]2+ cluster + 2 S-Adenosyl-L-methionine + 2 Reduced [2Fe-2S] ferredoxin + 8 H+ <=> Dihydrolipoylprotein + [Fe-S] cluster scaffold protein + 2 Hydrogen sulfide + 4 Fe2+ + 2 L-Methionine + 2 5'-Deoxyadenosine + 2 Oxidized [2Fe-2S] ferredoxin (R12424, EC 2.8.1.8). Catalysed by lipoyl synthase: PCNPT3_10645.

Reaction sequence 15
(1) L-Glutamate => gamma-L-Glutamyl-L-cysteine. ATP + L-Glutamate + L-Cysteine <=> ADP + Orthophosphate + gamma-L-Glutamyl-L-cysteine (R00894, EC 6.3.2.2). Catalysed by glutamate---cysteine ligase: PCNPT3_11790.
(2) gamma-L-Glutamyl-L-cysteine => Glutathione. ATP + gamma-L-Glutamyl-L-cysteine + Glycine <=> ADP + Orthophosphate + Glutathione (R00497, EC 6.3.2.3). Catalysed by glutathione synthase: PCNPT3_03820.

Reaction sequence 16 (genes listed for only part of it)
(1) GTP => 2,5-Diamino-6-(5-phospho-D-ribosylamino)pyrimidin-4(3H)-one. Reaction R00425. No gene is listed for this step.
(2) 2,5-Diamino-6-(5-phospho-D-ribosylamino)pyrimidin-4(3H)-one => 5-Amino-6-(5'-phosphoribosylamino)uracil. 2,5-Diamino-6-(5-phospho-D-ribosylamino)pyrimidin-4(3H)-one + H2O <=> 5-Amino-6-(5'-phosphoribosylamino)uracil + Ammonia (R03459, EC 3.5.4.26). Catalysed by diaminohydroxyphosphoribosylaminopyrimidine deaminase / 5-amino-6-(5-phosphoribosylamino)uracil reductase: PCNPT3_04425.
(3) 5-Amino-6-(5'-phosphoribosylamino)uracil => 5-Amino-6-(5'-phospho-D-ribitylamino)uracil. 5-Amino-6-(5'-phospho-D-ribitylamino)uracil + NADP+ <=> 5-Amino-6-(5'-phosphoribosylamino)uracil + NADPH + H+ (R03458, EC 1.1.1.193). Catalysed by diaminohydroxyphosphoribosylaminopyrimidine deaminase / 5-amino-6-(5-phosphoribosylamino)uracil reductase: PCNPT3_04425.
(4) 5-Amino-6-(5'-phospho-D-ribitylamino)uracil => 5-Amino-6-(1-D-ribitylamino)uracil. 5-Amino-6-(5'-phospho-D-ribitylamino)uracil + H2O <=> 5-Amino-6-(1-D-ribitylamino)uracil + Orthophosphate (R07280, EC 3.1.3.104). Catalysed by FMN hydrolase / 5-amino-6-(5-phospho-D-ribitylamino)uracil phosphatase: PCNPT3_00310.
(5) New starting compound: D-Ribulose 5-phosphate => L-3,4-Dihydroxybutan-2-one 4-phosphate. D-Ribulose 5-phosphate <=> L-3,4-Dihydroxybutan-2-one 4-phosphate + Formate (R07281, EC 4.1.99.12). Catalysed by 3,4-dihydroxy 2-butanone 4-phosphate synthase: PCNPT3_09925.
(6) 5-Amino-6-(1-D-ribitylamino)uracil + L-3,4-Dihydroxybutan-2-one 4-phosphate => 6,7-Dimethyl-8-(D-ribityl)lumazine. 5-Amino-6-(1-D-ribitylamino)uracil + L-3,4-Dihydroxybutan-2-one 4-phosphate <=> 6,7-Dimethyl-8-(D-ribityl)lumazine + 2 H2O + Orthophosphate (R04457, EC 2.5.1.78). Catalysed by 6,7-dimethyl-8-ribityllumazine synthase: PCNPT3_04435.
(7) 6,7-Dimethyl-8-(D-ribityl)lumazine => Riboflavin. 2 6,7-Dimethyl-8-(D-ribityl)lumazine <=> Riboflavin + 5-Amino-6-(1-D-ribitylamino)uracil (R00066, EC 2.5.1.9). Catalysed by riboflavin synthase: PCNPT3_04430.
(8) Riboflavin => FMN. ATP + Riboflavin <=> ADP + FMN (R00549, EC 2.7.1.26). Catalysed by riboflavin kinase / FMN adenylyltransferase: PCNPT3_02055.
(9) FMN => FAD. ATP + FMN <=> Diphosphate + FAD (R00161, EC 2.7.7.2). Catalysed by riboflavin kinase / FMN adenylyltransferase: PCNPT3_02055.

Reaction sequence 17 (genes listed for only part of it)
(1) Malonyl-[acyl-carrier protein] => Malonyl-[acp] methyl ester. S-Adenosyl-L-methionine + Malonyl-[acyl-carrier protein] <=> S-Adenosyl-L-homocysteine + Malonyl-[acp] methyl ester (R09543, EC 2.1.1.197). Catalysed by malonyl-CoA O-methyltransferase: PCNPT3_06040.
(2) Malonyl-[acp] methyl ester => 3-Ketoglutaryl-[acp] methyl ester. Malonyl-[acp] methyl ester + Malonyl-[acyl-carrier protein] <=> 3-Ketoglutaryl-[acp] methyl ester + CO2 + Acyl-carrier protein (R10115, EC 2.3.1.179, 2.3.1.41). Catalysed by 3-oxoacyl-[acyl-carrier-protein] synthase I: PCNPT3_00070, PCNPT3_05880; 3-oxoacyl-[acyl-carrier-protein] synthase II: PCNPT3_00055, PCNPT3_04090.
(3) 3-Ketoglutaryl-[acp] methyl ester => 3-Hydroxyglutaryl-[acp] methyl ester. 3-Ketoglutaryl-[acp] methyl ester + NADPH + H+ <=> 3-Hydroxyglutaryl-[acp] methyl ester + NADP+ (R10116, EC 1.1.1.100). Catalysed by 3-oxoacyl-[acyl-carrier protein] reductase: fabG (PCNPT3_00060), PCNPT3_04080.
(4) 3-Hydroxyglutaryl-[acp] methyl ester => Enoylglutaryl-[acp] methyl ester. 3-Hydroxyglutaryl-[acp] methyl ester <=> Enoylglutaryl-[acp] methyl ester + H2O (R10117, EC 4.2.1.59). Catalysed by 3-hydroxyacyl-[acyl-carrier-protein] dehydratase: PCNPT3_10190.
(5) Enoylglutaryl-[acp] methyl ester => Glutaryl-[acp] methyl ester. Reaction R10118. No gene is listed for this step.
(6) Glutaryl-[acp] methyl ester => 3-Ketopimeloyl-[acp] methyl ester. Glutaryl-[acp] methyl ester + Malonyl-[acyl-carrier protein] <=> 3-Ketopimeloyl-[acp] methyl ester + CO2 + Acyl-carrier protein (R10119, EC 2.3.1.179, 2.3.1.41). Catalysed by 3-oxoacyl-[acyl-carrier-protein] synthase I: PCNPT3_00070, PCNPT3_05880; 3-oxoacyl-[acyl-carrier-protein] synthase II: PCNPT3_00055, PCNPT3_04090.
(7) 3-Ketopimeloyl-[acp] methyl ester => 3-Hydroxypimeloyl-[acp] methyl ester. 3-Ketopimeloyl-[acp] methyl ester + NADPH + H+ <=> 3-Hydroxypimeloyl-[acp] methyl ester + NADP+ (R10120, EC 1.1.1.100). Catalysed by 3-oxoacyl-[acyl-carrier protein] reductase: fabG, PCNPT3_04080.
(8) 3-Hydroxypimeloyl-[acp] methyl ester => Enoylpimeloyl-[acp] methyl ester. 3-Hydroxypimeloyl-[acp] methyl ester <=> Enoylpimeloyl-[acp] methyl ester + H2O (R10121, EC 4.2.1.59). Catalysed by 3-hydroxyacyl-[acyl-carrier-protein] dehydratase: PCNPT3_10190.
(9) Enoylpimeloyl-[acp] methyl ester => Pimeloyl-[acyl-carrier protein] methyl ester. Reaction R10122. No gene is listed for this step.
(10) Pimeloyl-[acyl-carrier protein] methyl ester => Pimeloyl-[acyl-carrier protein]. Pimeloyl-[acyl-carrier protein] methyl ester + H2O <=> Pimeloyl-[acyl-carrier protein] + Methanol (R09725, EC 3.1.1.85). Catalysed by pimeloyl-[acyl-carrier protein] methyl ester esterase: PCNPT3_11420.

Reaction sequence 18 (genes listed for only part of it)
(1) Sulfur-carrier protein => Adenylyl-[sulfur-carrier protein]. Reaction R07459. No gene is listed for this step.
(2) Adenylyl-[sulfur-carrier protein] => Thiocarboxy-[sulfur-carrier protein]. [Enzyme]-S-sulfanylcysteine + Adenylyl-[sulfur-carrier protein] + Reduced acceptor <=> AMP + Thiocarboxy-[sulfur-carrier protein] + [Enzyme]-cysteine + Acceptor (R07461, EC 2.8.1.4). Catalysed by tRNA uracil 4-sulfurtransferase: PCNPT3_05110.
(3) New starting compound: L-Tyrosine => Iminoglycine. L-Tyrosine + S-Adenosyl-L-methionine + Reduced acceptor <=> Iminoglycine + 4-Cresol + 5'-Deoxyadenosine + L-Methionine + Acceptor (R10246, EC 4.1.99.19). Catalysed by 2-iminoacetate synthase: PCNPT3_11270.
(4) 1-Deoxy-D-xylulose 5-phosphate + Iminoglycine + Thiocarboxy-[sulfur-carrier protein] => 2-[(2R,5Z)-2-Carboxy-4-methylthiazol-5(2H)-ylidene]ethyl phosphate. 1-Deoxy-D-xylulose 5-phosphate + Iminoglycine + Thiocarboxy-[sulfur-carrier protein] <=> 2-[(2R,5Z)-2-Carboxy-4-methylthiazol-5(2H)-ylidene]ethyl phosphate + Sulfur-carrier protein + 2 H2O (R10247, EC 2.8.1.10). Catalysed by thiazole synthase: thiG (PCNPT3_11275).
(5) 2-[(2R,5Z)-2-Carboxy-4-methylthiazol-5(2H)-ylidene]ethyl phosphate => 2-(2-Carboxy-4-methylthiazol-5-yl)ethyl phosphate. Reaction R09977. No gene is listed for this step.
(6) New starting compound: Aminoimidazole ribotide => 4-Amino-2-methyl-5-(phosphooxymethyl)pyrimidine. Aminoimidazole ribotide + S-Adenosyl-L-methionine <=> 4-Amino-2-methyl-5-(phosphooxymethyl)pyrimidine + 5'-Deoxyadenosine + L-Methionine + Formate + CO (R03472, EC 4.1.99.17). Catalysed by phosphomethylpyrimidine synthase: PCNPT3_11295.
(7) 4-Amino-2-methyl-5-(phosphooxymethyl)pyrimidine => 4-Amino-5-hydroxymethyl-2-methylpyrimidine diphosphate. ATP + 4-Amino-2-methyl-5-(phosphooxymethyl)pyrimidine <=> ADP + 4-Amino-5-hydroxymethyl-2-methylpyrimidine diphosphate (R04509, EC 2.7.4.7). Catalysed by hydroxymethylpyrimidine/phosphomethylpyrimidine kinase: PCNPT3_05590; hydroxymethylpyrimidine kinase / phosphomethylpyrimidine kinase / thiamine-phosphate diphosphorylase: PCNPT3_11290.
(8) 4-Amino-5-hydroxymethyl-2-methylpyrimidine diphosphate + 2-(2-Carboxy-4-methylthiazol-5-yl)ethyl phosphate => Thiamin monophosphate. 4-Amino-5-hydroxymethyl-2-methylpyrimidine diphosphate + 2-(2-Carboxy-4-methylthiazol-5-yl)ethyl phosphate <=> Thiamin monophosphate + Diphosphate + CO2 (R10712, EC 2.5.1.3). Catalysed by hydroxymethylpyrimidine kinase / phosphomethylpyrimidine kinase / thiamine-phosphate diphosphorylase: PCNPT3_11290.
(9) Thiamin monophosphate => Thiamin diphosphate. ATP + Thiamin monophosphate <=> ADP + Thiamin diphosphate (R00617, EC 2.7.4.16). Catalysed by thiamine-monophosphate kinase: PCNPT3_08100.

Reaction sequence 19 (genes listed for only part of it)
(1) D-Erythrose 4-phosphate <=> 4-Phospho-D-erythronate. Reaction R01825. No gene is listed for this step.
(2) 4-Phospho-D-erythronate <=> 2-Oxo-3-hydroxy-4-phosphobutanoate. 4-Phospho-D-erythronate + NAD+ <=> 2-Oxo-3-hydroxy-4-phosphobutanoate + NADH + H+ (R04210, EC 1.1.1.290). Catalysed by erythronate-4-phosphate dehydrogenase: PCNPT3_05885.
(3) 2-Oxo-3-hydroxy-4-phosphobutanoate <=> O-Phospho-4-hydroxy-L-threonine. O-Phospho-4-hydroxy-L-threonine + 2-Oxoglutarate <=> 2-Oxo-3-hydroxy-4-phosphobutanoate + L-Glutamate (R05085, EC 2.6.1.52). Catalysed by phosphoserine aminotransferase: PCNPT3_03335.
(4) O-Phospho-4-hydroxy-L-threonine => 2-Amino-3-oxo-4-phosphonooxybutyrate. O-Phospho-4-hydroxy-L-threonine + NAD+ <=> 2-Amino-3-oxo-4-phosphonooxybutyrate + NADH + H+ (R05681, EC 1.1.1.262). Catalysed by 4-hydroxythreonine-4-phosphate dehydrogenase: PCNPT3_03865.
(5) 2-Amino-3-oxo-4-phosphonooxybutyrate => 3-Amino-2-oxopropyl phosphate. 2-Amino-3-oxo-4-phosphonooxybutyrate <=> 3-Amino-2-oxopropyl phosphate + CO2 (R07406, EC 1.1.1.262). Catalysed by 4-hydroxythreonine-4-phosphate dehydrogenase: PCNPT3_03865.
(6) 3-Amino-2-oxopropyl phosphate => Pyridoxine phosphate. 3-Amino-2-oxopropyl phosphate + 1-Deoxy-D-xylulose 5-phosphate <=> Pyridoxine phosphate + Orthophosphate + 2 H2O (R05838, EC 2.6.99.2). Catalysed by pyridoxine 5-phosphate synthase: PCNPT3_02940.
(7) Pyridoxine phosphate => Pyridoxal phosphate. Pyridoxine phosphate + Oxygen <=> Hydrogen peroxide + Pyridoxal phosphate (R00278, EC 1.4.3.5). Catalysed by pyridoxamine 5'-phosphate oxidase: PCNPT3_08150.

Reaction sequence 20 (genes listed for only part of it)
(1) L-Valine <=> 3-Methyl-2-oxobutanoic acid. Reaction R01214. No gene is listed for this step.
(2) 3-Methyl-2-oxobutanoic acid => 2-Dehydropantoate. 5,10-Methylenetetrahydrofolate + 3-Methyl-2-oxobutanoic acid + H2O <=> Tetrahydrofolate + 2-Dehydropantoate (R01226, EC 2.1.2.11). Catalysed by 3-methyl-2-oxobutanoate hydroxymethyltransferase: PCNPT3_10820.
(3) 2-Dehydropantoate => (R)-Pantoate. (R)-Pantoate + NADP+ <=> 2-Dehydropantoate + NADPH + H+ (R02472, EC 1.1.1.169). Catalysed by 2-dehydropantoate 2-reductase: PCNPT3_07210.
(4) New starting compound: L-Aspartate => beta-Alanine. L-Aspartate <=> beta-Alanine + CO2 (R00489, EC 4.1.1.11). Catalysed by aspartate 1-decarboxylase: PCNPT3_10830.
(5) (R)-Pantoate + beta-Alanine => Pantothenate. ATP + (R)-Pantoate + beta-Alanine <=> AMP + Diphosphate + Pantothenate (R02473, EC 6.3.2.1). Catalysed by pantoate--beta-alanine ligase: PCNPT3_10825.

Reaction sequence 21 (genes listed for only part of it)
(1) Tetrahydrofolate => 5,10-Methylenetetrahydrofolate. 5,10-Methylenetetrahydrofolate + Glycine + H2O <=> Tetrahydrofolate + L-Serine (R00945, EC 2.1.2.1). Catalysed by glycine hydroxymethyltransferase: PCNPT3_04415.
(2) 5,10-Methylenetetrahydrofolate <=> 5,10-Methenyltetrahydrofolate. 5,10-Methylenetetrahydrofolate + NADP+ <=> 5,10-Methenyltetrahydrofolate + NADPH (R01220, EC 1.5.1.5). Catalysed by methylenetetrahydrofolate dehydrogenase (NADP+) / methenyltetrahydrofolate cyclohydrolase: PCNPT3_08175.
(3) 5,10-Methenyltetrahydrofolate <=> 10-Formyltetrahydrofolate. 5,10-Methenyltetrahydrofolate + H2O <=> 10-Formyltetrahydrofolate + H+ (R01655, EC 3.5.4.9). Catalysed by methylenetetrahydrofolate dehydrogenase (NADP+) / methenyltetrahydrofolate cyclohydrolase: PCNPT3_08175.
(4) 10-Formyltetrahydrofolate => Tetrahydrofolate. Reaction R00943. No gene is listed for this step.

Further reactions
Cob(II)yrinate a,c diamide => Adenosyl cobyrinate a,c diamide. 2 ATP + 2 Cob(II)yrinate a,c diamide + [Reduced NADPH---hemoprotein reductase] <=> 2 Triphosphate + 2 Adenosyl cobyrinate a,c diamide + [Oxidized NADPH---hemoprotein reductase] (R12184, EC 2.5.1.17). Catalysed by cob(I)alamin adenosyltransferase: PCNPT3_12425.
Adenosyl cobyrinate a,c diamide => Adenosyl cobyrinate hexaamide. Adenosyl cobyrinate a,c diamide + 4 L-Glutamine + 4 ATP + 4 H2O <=> Adenosyl cobyrinate hexaamide + 4 L-Glutamate + 4 Orthophosphate + 4 ADP (R05225, EC 6.3.5.10). Catalysed by adenosylcobyric acid synthase: PCNPT3_08155.
Adenosyl cobyrinate hexaamide => Adenosyl cobinamide. ATP + Adenosyl cobyrinate hexaamide + (R)-1-Aminopropan-2-ol <=> ADP + Orthophosphate + Adenosyl cobinamide (R07302, EC 6.3.1.10). Catalysed by adenosylcobinamide-phosphate synthase: PCNPT3_08845.
Adenosyl cobyrinate hexaamide => Adenosyl cobinamide phosphate. Adenosyl cobyrinate hexaamide + D-1-Aminopropan-2-ol O-phosphate + ATP <=> Adenosyl cobinamide phosphate + ADP + Orthophosphate (R06529, EC 6.3.1.10). Catalysed by adenosylcobinamide-phosphate synthase: PCNPT3_08845.
Coproporphyrin III => Fe-coproporphyrin III. Fe-coproporphyrin III + 2 H+ <=> Coproporphyrin III + Fe2+ (R11329, EC 4.99.1.9). Catalysed by protoporphyrin/coproporphyrin ferrochelatase: PCNPT3_09865.
D-Fructose 6-phosphate => D-Mannose 6-phosphate. D-Mannose 6-phosphate <=> D-Fructose 6-phosphate (R00772, EC 5.3.1.8). Catalysed by mannose-6-phosphate isomerase: PCNPT3_00970.
D-Glucose 1-phosphate => UDP-glucose. UTP + D-Glucose 1-phosphate <=> Diphosphate + UDP-glucose (R00289, EC 2.7.7.9). Catalysed by UTP--glucose-1-phosphate uridylyltransferase: PCNPT3_03960.
UDP-glucose => UDP-glucuronate. UDP-glucose + H2O + 2 NAD+ <=> UDP-glucuronate + 2 NADH + 2 H+ (R00286, EC 1.1.1.22). Catalysed by UDPglucose 6-dehydrogenase: PCNPT3_11680.
Thiamin monophosphate => Thiamine. Thiamin monophosphate + H2O <=> Thiamine + Orthophosphate (R02135, EC 3.1.3.1). Catalysed by alkaline phosphatase: PCNPT3_03320.
8-Amino-7-(carboxyamino)nonanoate => Dethiobiotin. 8-Amino-7-(carboxyamino)nonanoate + ATP <=> Dethiobiotin + ADP + Orthophosphate (R12934, EC 6.3.3.3). Catalysed by dethiobiotin synthetase: PCNPT3_06045.
Chorismate => 4-Amino-4-deoxychorismate. Chorismate + L-Glutamine <=> 4-Amino-4-deoxychorismate + L-Glutamate (R01716, EC 2.6.1.85). Catalysed by para-aminobenzoate synthetase component II: PCNPT3_12905; para-aminobenzoate synthetase component I: PCNPT3_05950.
4-Amino-4-deoxychorismate => 4-Aminobenzoate. 4-Amino-4-deoxychorismate <=> 4-Aminobenzoate + Pyruvate (R05553, EC 4.1.3.38). Catalysed by 4-amino-4-deoxychorismate lyase: PCNPT3_04095.
GTP => 7,8-Dihydroneopterin 3'-triphosphate. GTP + H2O <=> 7,8-Dihydroneopterin 3'-triphosphate + Formate (R00424, EC 3.5.4.16). Catalysed by GTP cyclohydrolase IB: PCNPT3_08825.
4-Methyl-5-(2-phosphooxyethyl)thiazole + 4-Amino-5-hydroxymethyl-2-methylpyrimidine diphosphate => Thiamin monophosphate. 4-Amino-5-hydroxymethyl-2-methylpyrimidine diphosphate + 4-Methyl-5-(2-phosphooxyethyl)thiazole <=> Diphosphate + Thiamin monophosphate (R03223, EC 2.5.1.3). Catalysed by hydroxymethylpyrimidine kinase / phosphomethylpyrimidine kinase / thiamine-phosphate diphosphorylase: PCNPT3_11290.
NAD+ => NADP+. ATP + NAD+ <=> ADP + NADP+ (R00104, EC 2.7.1.23). Catalysed by NAD+ kinase: PCNPT3_08870.
6-Hydroxymethyl-7,8-dihydropterin diphosphate => N-[(7,8-Dihydropterin-6-yl)methyl]-4-(beta-D-ribofuranosyl)aniline 5'-phosphate. 6-Hydroxymethyl-7,8-dihydropterin diphosphate + 4-(beta-D-Ribofuranosyl)aniline 5'-phosphate <=> N-[(7,8-Dihydropterin-6-yl)methyl]-4-(beta-D-ribofuranosyl)aniline 5'-phosphate + Diphosphate (R10339, EC 2.5.1.105). Catalysed by 7,8-dihydropterin-6-yl-methyl-4-(beta-D-ribofuranosyl)aminobenzene 5'-phosphate synthase: PCNPT3_07045.
Dihydrofolate <=> Folate. Dihydrofolate + NAD+ <=> Folate + NADH + H+ (R02235, EC 1.5.1.3). Catalysed by dihydrofolate reductase: PCNPT3_03850.
Folate => Tetrahydrofolate. Tetrahydrofolate + 2 NAD+ <=> Folate + 2 NADH + 2 H+ (R00937, EC 1.5.1.3). Catalysed by dihydrofolate reductase: PCNPT3_03850.
Tetrahydrofolate <=> THF-L-glutamate. ATP + Tetrahydrofolate + L-Glutamate <=> ADP + Orthophosphate + THF-L-glutamate (R00942, EC 6.3.2.17). Catalysed by dihydrofolate synthase / folylpolyglutamate synthase: PCNPT3_06000.
Folate => Tetrahydrofolate. Tetrahydrofolate + 2 NADP+ <=> Folate + 2 NADPH + 2 H+ (R00940, EC 1.5.1.3). Catalysed by dihydrofolate reductase: PCNPT3_03850.
Dihydrofolate <=> Folate. Dihydrofolate + NADP+ <=> Folate + NADPH + H+ (R02236, EC 1.5.1.3). Catalysed by dihydrofolate reductase: PCNPT3_03850.
UDP-glucuronate <=> UDP-D-galacturonate (R01385, EC 5.1.3.6). Catalysed by UDP-glucuronate 4-epimerase: PCNPT3_02605.
Thiamine => 5-(2-Hydroxyethyl)-4-methylthiazole + 4-Amino-5-hydroxymethyl-2-methylpyrimidine. Thiamine + H2O <=> 4-Amino-5-hydroxymethyl-2-methylpyrimidine + 5-(2-Hydroxyethyl)-4-methylthiazole + H+ (R02133, EC 3.5.99.2). Catalysed by thiaminase (transcriptional activator TenA): PCNPT3_05610.
4-Amino-5-hydroxymethyl-2-methylpyrimidine => 4-Amino-2-methyl-5-(phosphooxymethyl)pyrimidine. ATP + 4-Amino-5-hydroxymethyl-2-methylpyrimidine <=> ADP + 4-Amino-2-methyl-5-(phosphooxymethyl)pyrimidine (R03471, EC 2.7.1.49). Catalysed by hydroxymethylpyrimidine/phosphomethylpyrimidine kinase: PCNPT3_05590; hydroxymethylpyrimidine kinase / phosphomethylpyrimidine kinase / thiamine-phosphate diphosphorylase: PCNPT3_11290.
5-(2-Hydroxyethyl)-4-methylthiazole => 4-Methyl-5-(2-phosphooxyethyl)thiazole. ATP + 5-(2-Hydroxyethyl)-4-methylthiazole <=> ADP + 4-Methyl-5-(2-phosphooxyethyl)thiazole (R04448, EC 2.7.1.50). Catalysed by hydroxyethylthiazole kinase: PCNPT3_05615.
Enzyme N6-(dihydrolipoyl)lysine <=> Enzyme N6-(lipoyl)lysine. Enzyme N6-(dihydrolipoyl)lysine + NAD+ <=> Enzyme N6-(lipoyl)lysine + NADH + H+ (R07618, EC 1.8.1.4). Catalysed by dihydrolipoyl dehydrogenase: PCNPT3_01445, PCNPT3_03215.
Pyridoxal <=> Pyridoxal phosphate. ATP + Pyridoxal <=> ADP + Pyridoxal phosphate (R00174, EC 2.7.1.35). Catalysed by pyridoxine kinase: PCNPT3_11645.
L-Methionine => S-Adenosyl-L-methionine. Orthophosphate + Diphosphate + S-Adenosyl-L-methionine <=> ATP + L-Methionine + H2O (R00177, EC 2.5.1.6). Catalysed by S-adenosylmethionine synthetase: PCNPT3_01800.
Cob(I)alamin => Cobamide coenzyme. ATP + Cob(I)alamin <=> Triphosphate + Cobamide coenzyme (R01492, EC 2.5.1.17). Catalysed by cob(I)alamin adenosyltransferase: PCNPT3_12425.
Pyridoxine <=> Pyridoxine phosphate. ATP + Pyridoxine <=> ADP + Pyridoxine phosphate (R01909, EC 2.7.1.35). Catalysed by pyridoxine kinase: PCNPT3_11645.
L-Cysteine => [Enzyme]-S-sulfanylcysteine. [Enzyme]-cysteine + L-Cysteine <=> [Enzyme]-S-sulfanylcysteine + L-Alanine (R07460, EC 2.8.1.7). Catalysed by cysteine desulfurase: PCNPT3_04250.
Octanoic acid => [Lipoyl-carrier protein E2]-N6-octanoyl-L-lysine. ATP + Octanoic acid + Lipoyl-carrier protein E2 <=> [Lipoyl-carrier protein E2]-N6-octanoyl-L-lysine + AMP + Diphosphate (R12429, EC 6.3.1.20). Catalysed by lipoate---protein ligase: lplA (PCNPT3_03680).
7,8-Dihydrobiopterin => Tetrahydrobiopterin. Tetrahydrobiopterin + NADP+ <=> 7,8-Dihydrobiopterin + NADPH + H+ (R11765, EC 1.5.1.3). Catalysed by dihydrofolate reductase: PCNPT3_03850.
THF-polyglutamate <=> THF-polyglutamate. ATP + THF-polyglutamate(n) + L-Glutamate <=> ADP + Orthophosphate + THF-polyglutamate(n+1) (R04241, EC 6.3.2.17). Catalysed by dihydrofolate synthase / folylpolyglutamate synthase: PCNPT3_06000.

Other genes on the map
PCNPT3_06420: lipid carrier protein [K24843]

Name of this pathway: Biosynthesis of cofactors - Psychromonas sp. CNPT3
KEGG pathway psy01240

Modules complete in this genome
Tetrahydrofolate biosynthesis, GTP => THF (M00126)
Adenine ribonucleotide biosynthesis, IMP => ADP,ATP (M00049)
De novo pyrimidine biosynthesis, glutamine (+ PRPP) => UMP (M00051)
Pyrimidine ribonucleotide biosynthesis, UMP => UDP/UTP,CDP/CTP (M00052)
NAD biosynthesis, aspartate => quinolinate => NAD (M00115)
Menaquinone biosynthesis, chorismate (+ polyprenyl-PP) => menaquinol (M00116)
Ubiquinone biosynthesis, prokaryotes, chorismate (+ polyprenyl-PP) => ubiquinol (M00117)
Glutathione biosynthesis, glutamate => glutathione (M00118)
Coenzyme A biosynthesis, pantothenate => CoA (M00120)
Heme biosynthesis, plants and bacteria, glutamate => heme (M00121)
Biotin biosynthesis, pimeloyl-ACP/CoA => biotin (M00123)
Siroheme biosynthesis, glutamyl-tRNA => siroheme (M00846)
Lipoic acid biosynthesis, plants and bacteria, octanoyl-ACP => dihydrolipoyl-E2/H (M00881)
Molybdenum cofactor biosynthesis, GTP => molybdenum cofactor (M00880)
Ubiquinone biosynthesis, O2-independent, prokaryotes, chorismate (+ polyprenyl-PP) => ubiquinol (M00989)
